De Novo Triacylglycerol Biosynthesis TG(18:1(11Z)/22:4(7Z,10Z,13Z,16Z)/18:4(6Z,9Z,12Z,15Z)) (SMP0135733)

Organism: Mus musculus
Category: Metabolite Pathway / Metabolic

Summary
A triglyceride (TG, triacylglycerol, TAG, or triacylglyceride) is an ester derived from glycerol and three fatty acids. Triglycerides are the main constituents of body fat in humans and other animals, as well as vegetable fat. They are also present in the blood to enable the bidirectional transference of adipose fat and blood glucose from the liver, and are a major component of human skin oils. (Wikipedia) De novo biosynthesis of triglycerides is also known as the phosphatidic acid pathway, and it is mainly associated with the liver and adipose tissue. All membrane-localized enzymes are coloured dark green in the image. First, dihydroxyacetone phosphate (or glycerone phosphate) from glycolysis is used by the cytosolic enzyme glycerol-3-phosphate dehydrogenase [NAD(+)] to synthesize sn-glycerol 3-phosphate. Second, the mitochondrial outer membrane enzyme glycerol-3-phosphate acyltransferase esterifies an acyl-group to the sn-1 position of sn-glycerol 3-phosphate to form 1-acyl-sn-glycerol 3-phosphate (lysophosphatidic acid or LPA). The next three steps are localized to the endoplasmic reticulum membrane. The enzyme 1-acyl-sn-glycerol-3-phosphate acyltransferase converts LPA into phosphatidic acid (1,2-diacyl-sn-glycerol 3-phosphate) by esterifying an acyl-group to the sn-2 position of the glycerol backbone. Next, magnesium-dependent phosphatidate phosphatase catalyzes the conversion of phosphatidic acid into diacylglycerol. Last, the enzyme diacylglycerol O-acyltransferase synthesizes triacylglycerol from diacylglycerol and a fatty acyl-CoA.

Reactions among these elements
1. Dihydroxyacetone phosphate + NADH => Glycerol 3-phosphate + NAD; catalysed by Glycerol-3-phosphate dehydrogenase [NAD(+)], cytoplasmic (Gpd1)
2. cis-Vaccenoyl-CoA + Glycerol 3-phosphate => Coenzyme A + LysoPA(18:1(11Z)/0:0); catalysed by Glycerol-3-phosphate acyltransferase (Gpam), glycerol-3-phosphate acyltransferase
3. LysoPA(18:1(11Z)/0:0) + Adrenoyl-CoA => Coenzyme A + PA(18:1(11Z)/22:4(7Z,10Z,13Z,16Z)); catalysed by 1-Acyl-sn-glycerol-3-phosphate acyltransferase (Agpat2)
4. PA(18:1(11Z)/22:4(7Z,10Z,13Z,16Z)) + Water => DG(18:1(11Z)/22:4(7Z,10Z,13Z,16Z)/0:0) + Phosphate; catalysed by Phosphatidate phosphatase (Lpin1)
5. DG(18:1(11Z)/22:4(7Z,10Z,13Z,16Z)/0:0) + Stearidonoyl-CoA => TG(18:1(11Z)/22:4(7Z,10Z,13Z,16Z)/18:4(6Z,9Z,12Z,15Z)) + Coenzyme A; catalysed by Diacylglycerol O-acyltransferase

Proteins
Glycerol-3-phosphate dehydrogenase [NAD(+)], cytoplasmic (Gpd1, P13707); Glycerol-3-phosphate dehydrogenase [NAD(+)], cytoplasmic (Gpd1, Q5DTS5); Glycerol-3-phosphate acyltransferase; 1-acyl-sn-glycerol-3-phosphate acyltransferase

Genes in the diagram
Gpam, Agpat1, Lpin1, Dgat1

Metabolites
Adrenoyl-CoA; cis-Vaccenoyl-CoA; Coenzyme A; DG(18:1(11Z)/22:4(7Z,10Z,13Z,16Z)/0:0); Dihydroxyacetone phosphate; Glycerol 3-phosphate; Hydrogen Ion; LysoPA(18:1(11Z)/0:0); NAD; NADH; PA(18:1(11Z)/22:4(7Z,10Z,13Z,16Z)); Phosphate; Stearidonoyl-CoA; TG(18:1(11Z)/22:4(7Z,10Z,13Z,16Z)/18:4(6Z,9Z,12Z,15Z)); Water

References
PMID 3027100, PMID 3755721, PMID 3015943, PMID 1721057, PMID 16682971, PMID 16141072, PMID 9299423, PMID 14656967, PMID 15367102, PMID 11792863, PMID 11138012, PMID 9789033